Pathway: Nucleotide excision repair - Limnohabitans sp. TEGF004
KEGG pathway limt03420
Organism: Limnohabitans sp. TEGF004 (Prokaryotes > Bacteria > Betaproteobacteria > Limnohabitans)
Projected from a reference pathway through KEGG orthologs, so not all of it need apply to this organism.
Only part of this genome's gene assignments is listed here.
Class: Genetic Information Processing > Replication and repair

## Genes
- ligA (LTEGF4_12340): DNA ligase (NAD+) [K01972; EC 6.5.1.2]
- polA (LTEGF4_18010): DNA polymerase I [K02335; EC 2.7.7.7]
- uvrB (LTEGF4_09310): excinuclease ABC subunit B [K03702]
- mfd (LTEGF4_09990): transcription-repair coupling factor (superfamily II helicase) [K03723; EC 5.6.2.4]
